One subsystem of iCN718 strain model 470.1575, a genome-scale metabolic model of Acinetobacter baumannii strain 470.1575: 17 reactions and 38 genes.

reaction | equation | compartment | EC | gene rule | PMID
5 carboxymethyl 2 hydroxymuconate delta isomerase | 5-Carboxymethyl-2-hydroxymuconate → 5-Carboxy-2-oxohept-3-enedioate | cytosol | 5.3.3.10 | ABAYE1465 | -
Maleylacetoacetate isomerase | 4 Maleylacetoacetate C8H6O6 → 4 Fumarylacetoacetate C8H6O6 | cytosol | 5.2.1.2 | ABAYE0067 | -
Fumarylacetoacetase | 4 Fumarylacetoacetate C8H6O6 + H2O ⇌ Acetoacetate + Fumarate + H+ | cytosol | 3.7.1.2 | ABAYE0068 | -
3,4-Dihydroxyphenylethyleneglycol NAD+ oxidoreductase | 3,4-Dihydroxymandelaldehyde + H+ + NADH ⇌ 3,4-Dihydroxyphenylethyleneglycol + NAD+ | cytosol | 1.1.1.1 | ABAYE0763 or ABAYE1463 or ABAYE1522 or p2ABAYE0004 or p3ABAYE0020 or p3ABAYE0024 | -
Tyrosine transaminase | 2-Oxoglutarate + L-Tyrosine ⇌ 3-(4-Hydroxyphenyl)pyruvate + L-Glutamate | cytosol | 2.6.1.1, 2.6.1.5, 2.6.1.57 | ABAYE3130 or ABAYE3795 or ABAYE0951 | -
4 Hydroxyphenylpyruvateoxygen oxidoreductase | 3-(4-Hydroxyphenyl)pyruvate + O2 → CO2 + Homogentisate | cytosol | 1.13.11.27 | ABAYE0064 | -
HGENT | Homogentisate + NADPH + O2 ⇌ CO2 + Genald + NADP+ | cytosol | - | - | -
FBFM2 | NADH + O2 + Tyramine ⇌ Dopamine + NAD+ | cytosol | - | ABAYE0129 or ABAYE0435 or ABAYE2606 or ABAYE2614 | -
CAOPT3 | Dopamine + O2 ⇌ 3,4-Dihydroxyphenylacetaldehyde + Hydrogen peroxide + Ammonium | cytosol | - | tynA | -
DPCHR | 2-L-Carboxy-2,3-dihydroindole-5,6-quinone + H+ ⇌ CO2 + Dopamine | cytosol | - | ABAYE1027 | -
DHI56 | CO2 + Dopamine ⇌ Dhi562 | cytosol | - | - | -
FBFM3 | 4-Hydroxyphenylacetaldehyde + NADPH + O2 ⇌ S)-4-Hydroxymandelonitrile + NADP+ | cytosol | - | ABAYE0129 or ABAYE0435 or ABAYE2606 or ABAYE2614 | -
FLAVO2 | H2O + H+ + 3-hydroxyphenylacetate + NADH + O2 ⇌ 3-4-Dihydroxyphenylacetate + NAD+ | cytosol | - | ABAYE3078 | -
4 hydroxyphenylacetate 3 monooxygenase nadh | 4-Hydroxyphenylacetate + H+ + NADH + O2 ⇌ 3-4-Dihydroxyphenylacetate + H2O + NAD+ | cytosol | 1.14.14.9 | ABAYE3078 | -
CAOPT2 | O2 + Tyramine ⇌ 4-Hydroxyphenylacetate + Hydrogen peroxide + Ammonium | cytosol | - | tynA | -
OMP | N-methyltyraminium + S-Adenosyl-L-methionine ⇌ Hordenine + S-Adenosyl-L-homocysteine | cytosol | - | ABAYE0624 or ABAYE2481 or ABAYE2566 or ABAYE2771 or ABAYE2871 | -
BKCT | Glycine + 4 Hydroxyphenylacetyl CoA C29H42N7O18P3S ⇌ CoA + 4-Hydroxyphenylacetylglycine | cytosol | - | ABAYE0497 or ABAYE0625 or ABAYE1513 or ABAYE1675 or ABAYE1715 or ABAYE1811 or ABAYE2153 or ABAYE2367 or ABAYE2457 or ABAYE2483 or ABAYE3572 or ABAYE3588 or ABAYE3697 | -

Genes: ABAYE1465, ABAYE0067, ABAYE0763, ABAYE1463, ABAYE1522, p2ABAYE0004, p3ABAYE0020, p3ABAYE0024, ABAYE3078, ABAYE3130, ABAYE3795, ABAYE0951, ABAYE0068, ABAYE0064, ABAYE0129, ABAYE0435, ABAYE2606, ABAYE2614, tynA, ABAYE0624, ABAYE2481, ABAYE2566, ABAYE2771, ABAYE2871, ABAYE0497, ABAYE0625, ABAYE1513, ABAYE1675, ABAYE1715, ABAYE1811, ABAYE2153, ABAYE2367, ABAYE2457, ABAYE2483, ABAYE3572, ABAYE3588, ABAYE3697, ABAYE1027

Subsystem: Tyrosine metabolism